Cardiolipin Biosynthesis CL(18:1(9Z)/18:1(11Z)/18:2(9Z,12Z)/22:5(7Z,10Z,13Z,16Z,19Z)) (SMP0079197, PW080213)

Organism: Bos taurus
Category: Metabolic

Summary:
Cardiolipin (CL) is an important component of the inner mitochondrial membrane where it constitutes about 20% of the total lipid composition. It is essential for the optimal function of numerous enzymes that are involved in mitochondrial energy metabolism. (Wikipedia) Cardiolipin biosynthesis occurs mainly in the mitochondria, but there also exists an alternative synthesis route for CDP-diacylglycerol that takes place in the endoplasmic reticulum. This second route may supplement this pathway. All membrane-localized enzymes are coloured dark green in the image. First, dihydroxyacetone phosphate (or glycerone phosphate) from glycolysis is used by the cytosolic enzyme glycerol-3-phosphate dehydrogenase [NAD(+)] to synthesize sn-glycerol 3-phosphate. Second, the mitochondrial outer membrane enzyme glycerol-3-phosphate acyltransferase esterifies an acyl-group to the sn-1 position of sn-glycerol 3-phosphate to form 1-acyl-sn-glycerol 3-phosphate (lysophosphatidic acid or LPA). Third, the enzyme 1-acyl-sn-glycerol-3-phosphate acyltransferase converts LPA into phosphatidic acid (PA or 1,2-diacyl-sn-glycerol 3-phosphate) by esterifying an acyl-group to the sn-2 position of the glycerol backbone. PA is then transferred to the inner mitochondrial membrane to continue cardiolipin synthesis. Fourth, magnesium-dependent phosphatidate cytidylyltransferase catalyzes the conversion of PA into CDP-diacylglycerol. Fifth, CDP-diacylglycerol--glycerol-3-phosphate 3-phosphatidyltransferase synthesizes phosphatidylglycerophosphate (PGP). Sixth, phosphatidylglycerophosphatase and protein-tyrosine phosphatase dephosphorylates PGP to form phosphatidylglycerol (PG). Last, cardiolipin synthase catalyzes the synthesis of cardiolipin by transferring a phosphatidyl group from a second CDP-diacylglycerol to PG. It requires a divalent metal cation cofactor.

Steps:
1. NADH + Dihydroxyacetone phosphate + Hydrogen Ion => NAD + Glycerol 3-phosphate; catalyst: Glycerol-3-phosphate dehydrogenase [NAD(+)], cytoplasmic (GPD1)
2. Oleoyl-CoA + Glycerol 3-phosphate => Coenzyme A + LPA(18:1(9Z)/0:0); catalyst: Dihydroxyacetone phosphate acyltransferase (GNPAT)
3. LPA(18:1(9Z)/0:0) + cis-Vaccenoyl-CoA => Coenzyme A + PA(18:1(9Z)/18:1(11Z)); catalyst: 1-acyl-sn-glycerol-3-phosphate acyltransferase delta (AGPAT4)
4. Transport: PA(18:1(9Z)/18:1(11Z)) [Mitochondrial Outer Membrane] => PA(18:1(9Z)/18:1(11Z)) [Mitochondrial Inner Membrane]
5. Cytidine triphosphate + PA(18:1(9Z)/18:1(11Z)) => CDP-DG(18:1(9Z)/18:1(11Z)) + Pyrophosphate; catalyst: Phosphatidate cytidylyltransferase 2 (CDS2); EC 2.7.7.41
6. CDP-DG(18:1(9Z)/18:1(11Z)) + Glycerol 3-phosphate => Cytidine monophosphate + PGP(18:1(9Z)/18:1(11Z)); catalyst: CDP-diacylglycerol--glycerol-3-phosphate 3-phosphatidyltransferase, mitochondrial (PGS1); EC 2.7.8.5
7. Water + PGP(18:1(9Z)/18:1(11Z)) => PG(18:1(9Z)/18:1(11Z)) + Phosphate; catalyst: Protein tyrosine phosphatase, mitochondrial 1 (PTPMT1)
8. PG(18:1(9Z)/18:1(11Z)) + CDP-DG(18:2(9Z,12Z)/22:5(7Z,10Z,13Z,16Z,19Z)) => Cytidine monophosphate + CL(18:1(9Z)/18:1(11Z)/18:2(9Z,12Z)/22:5(7Z,10Z,13Z,16Z,19Z)); catalyst: CRLS1 protein (CRLS1)

Linked pathways:
Glycolysis via Dihydroxyacetone phosphate

Proteins:
Glycerol-3-phosphate dehydrogenase [NAD(+)], cytoplasmic (GPD1, Q5EA88); Phosphatidate cytidylyltransferase 2 (CDS2, A0JNC1); Dihydroxyacetone phosphate acyltransferase (GNPAT, A4IF87); CDP-diacylglycerol--glycerol-3-phosphate 3-phosphatidyltransferase, mitochondrial (PGS1, Q2KJ28); CRLS1 protein (CRLS1, A5PJS7); Protein tyrosine phosphatase, mitochondrial 1 (PTPMT1, Q2NKZ7); 1-acyl-sn-glycerol-3-phosphate acyltransferase delta (AGPAT4, Q5E9R2)

Metabolites:
CDP-DG(18:1(9Z)/18:1(11Z)); CDP-DG(18:2(9Z,12Z)/22:5(7Z,10Z,13Z,16Z,19Z)); CL(18:1(9Z)/18:1(11Z)/18:2(9Z,12Z)/22:5(7Z,10Z,13Z,16Z,19Z)); Coenzyme A; Cytidine monophosphate; Cytidine triphosphate; Dihydroxyacetone phosphate; Glycerol 3-phosphate; Hydrogen Ion; LPA(18:1(9Z)/0:0); NAD; NADH; Oleoyl-CoA; PA(18:1(9Z)/18:1(11Z)); PG(18:1(9Z)/18:1(11Z)); PGP(18:1(9Z)/18:1(11Z)); Phosphate; Pyrophosphate; Water; cis-Vaccenoyl-CoA